Path2Models BMID000000140720: Lipoic acid metabolism
Organism: Mycobacterium bovis (strain BCG / Pasteur 1173P2)
4 reactions and 2 genes.
The model assigns no subsystems; reactions are grouped by the KEGG pathway of their KEGG reaction, so a group may be only a fragment of its pathway. Arrows are two-way because the pipeline did not curate directions.

reaction | equation | compartment | EC | gene rule | PMID
MNXR60506_i: protein N6-(octanoyl)lysine:sulfur sulfurtransferase | 2 5'-deoxyadenosine + 2 L-methionine zwitterion + a [lipoyl-carrier protein] N6-lipoyl-L-lysine <-> 2 S-adenosyl-L-methionine + Protein N6-(octanoyl)lysine + 2 a sulfur acceptor | intracellular | 2.8.1.8 | BCG_2234 | -
MNXR48828_i: octanoyl-[acp]:protein N6-octanoyltransferase | apoprotein + octanoyl-[acyl-carrier protein] <-> Protein N6-(octanoyl)lysine + holo-[acyl-carrier protein] | intracellular | 2.3.1.181 | BCG_2233 | -
MNXR60508_i: lipoyl-[acp]:protein N6-lipoyltransferase | holo-[acyl-carrier protein] + a [lipoyl-carrier protein] N6-lipoyl-L-lysine <-> Lipoyl-[acp] + apoprotein | intracellular | 2.3.1.181 | BCG_2233 | -
MNXR60507_i: octanoyl-[acp]:sulfur sulfurtransferase | 2 5'-deoxyadenosine + 2 L-methionine zwitterion + Lipoyl-[acp] <-> 2 S-adenosyl-L-methionine + 2 a sulfur acceptor + octanoyl-[acyl-carrier protein] | intracellular | 2.8.1.8 | BCG_2234 | -

Genes: BCG_2234, BCG_2233